Metabolic pathways - Pirellulimonas nuda (part 3 of 7)
KEGG pathway pnd01100
Organism: Pirellulimonas nuda (Prokaryotes > Bacteria > Planctomycetota > Pirellulimonas)
Genes are placed on KEGG's reference pathway by orthology. The organism may not use every step.

## Proline degradation, proline => glutamate (module M00970, complete in this genome)
(3) L-Glutamate 5-semialdehyde <=> L-Glutamate. L-Glutamate 5-semialdehyde + NADP+ + H2O <=> L-Glutamate + NADPH + H+ (R13148, EC 1.2.1.88). Catalysed by RHH-type transcriptional regulator, proline utilization regulon repressor / proline dehydrogenase / delta 1-pyrroline-5-carboxylate dehydrogenase: putA.

## UDP-GlcA/GalA biosynthesis, UDP-Glc => UDP-GlcA => UDP-GalA (module M00999, complete in this genome)
(1) UDP-glucose <=> UDP-glucuronate. UDP-glucose + H2O + 2 NAD+ <=> UDP-glucuronate + 2 NADH + 2 H+ (R00286, EC 1.1.1.22). Catalysed by UDPglucose 6-dehydrogenase: tuaD (Pla175_41130).
(2) UDP-glucuronate <=> UDP-D-galacturonate (R01385, EC 5.1.3.6). Catalysed by UDP-glucuronate 4-epimerase: Pla175_05940.

## beta-Oxidation (module M00087, partly present)
(1) Palmitoyl-CoA <=> trans-Hexadec-2-enoyl-CoA. Reaction R01279. No gene is listed for this step.
(2) trans-Hexadec-2-enoyl-CoA <=> (S)-3-Hydroxyhexadecanoyl-CoA. (S)-3-Hydroxyhexadecanoyl-CoA <=> trans-Hexadec-2-enoyl-CoA + H2O (R04738, EC 4.2.1.17). Catalysed by 3-hydroxyacyl-CoA dehydrogenase / enoyl-CoA hydratase / 3-hydroxybutyryl-CoA epimerase / enoyl-CoA isomerase: fadB (Pla175_50240).
(3) (S)-3-Hydroxyhexadecanoyl-CoA <=> 3-Oxopalmitoyl-CoA. (S)-3-Hydroxyhexadecanoyl-CoA + NAD+ <=> 3-Oxopalmitoyl-CoA + NADH + H+ (R04737, EC 1.1.1.35). Catalysed by 3-hydroxyacyl-CoA dehydrogenase / enoyl-CoA hydratase / 3-hydroxybutyryl-CoA epimerase / enoyl-CoA isomerase: fadB.
(4) 3-Oxopalmitoyl-CoA <=> Tetradecanoyl-CoA + Acetyl-CoA. Tetradecanoyl-CoA + Acetyl-CoA <=> CoA + 3-Oxopalmitoyl-CoA (R03991, EC 2.3.1.16). Catalysed by acetyl-CoA acyltransferase: fadA (Pla175_47410).
(5) Tetradecanoyl-CoA <=> trans-Tetradec-2-enoyl-CoA. Reaction R03990. No gene is listed for this step.
(6) trans-Tetradec-2-enoyl-CoA <=> (S)-3-Hydroxytetradecanoyl-CoA. (S)-3-Hydroxytetradecanoyl-CoA <=> trans-Tetradec-2-enoyl-CoA + H2O (R04740, EC 4.2.1.17). Catalysed by 3-hydroxyacyl-CoA dehydrogenase / enoyl-CoA hydratase / 3-hydroxybutyryl-CoA epimerase / enoyl-CoA isomerase: fadB.
(7) (S)-3-Hydroxytetradecanoyl-CoA <=> 3-Oxotetradecanoyl-CoA. (S)-3-Hydroxytetradecanoyl-CoA + NAD+ <=> 3-Oxotetradecanoyl-CoA + NADH (R04739, EC 1.1.1.35). Catalysed by 3-hydroxyacyl-CoA dehydrogenase / enoyl-CoA hydratase / 3-hydroxybutyryl-CoA epimerase / enoyl-CoA isomerase: fadB.
(8) 3-Oxotetradecanoyl-CoA <=> Lauroyl-CoA + Acetyl-CoA. Lauroyl-CoA + Acetyl-CoA <=> CoA + 3-Oxotetradecanoyl-CoA (R03858, EC 2.3.1.16). Catalysed by acetyl-CoA acyltransferase: fadA.
(9) Lauroyl-CoA <=> 2-trans-Dodecenoyl-CoA. Reaction R03857. No gene is listed for this step.
(10) 2-trans-Dodecenoyl-CoA <=> (S)-3-Hydroxydodecanoyl-CoA. (S)-3-Hydroxydodecanoyl-CoA <=> 2-trans-Dodecenoyl-CoA + H2O (R04170, EC 4.2.1.17). Catalysed by 3-hydroxyacyl-CoA dehydrogenase / enoyl-CoA hydratase / 3-hydroxybutyryl-CoA epimerase / enoyl-CoA isomerase: fadB.
(11) (S)-3-Hydroxydodecanoyl-CoA <=> 3-Oxododecanoyl-CoA. (S)-3-Hydroxydodecanoyl-CoA + NAD+ <=> 3-Oxododecanoyl-CoA + NADH + H+ (R04741, EC 1.1.1.35). Catalysed by 3-hydroxyacyl-CoA dehydrogenase / enoyl-CoA hydratase / 3-hydroxybutyryl-CoA epimerase / enoyl-CoA isomerase: fadB.
(12) 3-Oxododecanoyl-CoA <=> Decanoyl-CoA + Acetyl-CoA. Decanoyl-CoA + Acetyl-CoA <=> CoA + 3-Oxododecanoyl-CoA (R04742, EC 2.3.1.16). Catalysed by acetyl-CoA acyltransferase: fadA.
(13) Decanoyl-CoA <=> trans-Dec-2-enoyl-CoA. Reaction R04754. No gene is listed for this step.
(14) trans-Dec-2-enoyl-CoA <=> (S)-Hydroxydecanoyl-CoA. (S)-Hydroxydecanoyl-CoA <=> trans-Dec-2-enoyl-CoA + H2O (R04744, EC 4.2.1.17). Catalysed by 3-hydroxyacyl-CoA dehydrogenase / enoyl-CoA hydratase / 3-hydroxybutyryl-CoA epimerase / enoyl-CoA isomerase: fadB.
(15) (S)-Hydroxydecanoyl-CoA <=> 3-Oxodecanoyl-CoA. Reaction R04743. No gene is listed for this step.
(16) 3-Oxodecanoyl-CoA <=> Octanoyl-CoA + Acetyl-CoA. Octanoyl-CoA + Acetyl-CoA <=> CoA + 3-Oxodecanoyl-CoA (R03778, EC 2.3.1.16). Catalysed by acetyl-CoA acyltransferase: fadA.
(17) Octanoyl-CoA <=> trans-Oct-2-enoyl-CoA. Reaction R03777. No gene is listed for this step.
(18) trans-Oct-2-enoyl-CoA <=> (S)-3-Hydroxyoctanoyl-CoA. (S)-3-Hydroxyoctanoyl-CoA <=> trans-Oct-2-enoyl-CoA + H2O (R04746, EC 4.2.1.17). Catalysed by 3-hydroxyacyl-CoA dehydrogenase / enoyl-CoA hydratase / 3-hydroxybutyryl-CoA epimerase / enoyl-CoA isomerase: fadB.
(19) (S)-3-Hydroxyoctanoyl-CoA <=> 3-Oxooctanoyl-CoA. (S)-3-Hydroxyoctanoyl-CoA + NAD+ <=> 3-Oxooctanoyl-CoA + NADH + H+ (R04745, EC 1.1.1.35). Catalysed by 3-hydroxyacyl-CoA dehydrogenase / enoyl-CoA hydratase / 3-hydroxybutyryl-CoA epimerase / enoyl-CoA isomerase: fadB.
(20) 3-Oxooctanoyl-CoA <=> Hexanoyl-CoA + Acetyl-CoA. Hexanoyl-CoA + Acetyl-CoA <=> CoA + 3-Oxooctanoyl-CoA (R04747, EC 2.3.1.16). Catalysed by acetyl-CoA acyltransferase: fadA.
(21) Hexanoyl-CoA <=> trans-Hex-2-enoyl-CoA. Reaction R04751. No gene is listed for this step.
(22) trans-Hex-2-enoyl-CoA <=> (S)-Hydroxyhexanoyl-CoA. (S)-Hydroxyhexanoyl-CoA <=> trans-Hex-2-enoyl-CoA + H2O (R04749, EC 4.2.1.17). Catalysed by 3-hydroxyacyl-CoA dehydrogenase / enoyl-CoA hydratase / 3-hydroxybutyryl-CoA epimerase / enoyl-CoA isomerase: fadB.
(23) (S)-Hydroxyhexanoyl-CoA <=> 3-Oxohexanoyl-CoA. (S)-Hydroxyhexanoyl-CoA + NAD+ <=> 3-Oxohexanoyl-CoA + NADH + H+ (R04748, EC 1.1.1.35). Catalysed by 3-hydroxyacyl-CoA dehydrogenase / enoyl-CoA hydratase / 3-hydroxybutyryl-CoA epimerase / enoyl-CoA isomerase: fadB.
(24) 3-Oxohexanoyl-CoA <=> Butanoyl-CoA + Acetyl-CoA. Acetyl-CoA + Butanoyl-CoA <=> CoA + 3-Oxohexanoyl-CoA (R01177, EC 2.3.1.16). Catalysed by acetyl-CoA acyltransferase: fadA.
(25) Butanoyl-CoA <=> Crotonoyl-CoA. Reaction R01175. No gene is listed for this step.
(26) Crotonoyl-CoA <=> (S)-3-Hydroxybutanoyl-CoA. (S)-3-Hydroxybutanoyl-CoA <=> Crotonoyl-CoA + H2O (R03026, EC 4.2.1.17). Catalysed by 3-hydroxyacyl-CoA dehydrogenase / enoyl-CoA hydratase / 3-hydroxybutyryl-CoA epimerase / enoyl-CoA isomerase: fadB.
(27) (S)-3-Hydroxybutanoyl-CoA <=> Acetoacetyl-CoA. (S)-3-Hydroxybutanoyl-CoA + NAD+ <=> Acetoacetyl-CoA + NADH + H+ (R01975, EC 1.1.1.35). Catalysed by 3-hydroxyacyl-CoA dehydrogenase / enoyl-CoA hydratase / 3-hydroxybutyryl-CoA epimerase / enoyl-CoA isomerase: fadB.
(28) Acetoacetyl-CoA <=> Acetyl-CoA. 2 Acetyl-CoA <=> CoA + Acetoacetyl-CoA (R00238, EC 2.3.1.16). Catalysed by acetyl-CoA acyltransferase: fadA.

## Reductive citrate cycle (Arnon-Buchanan cycle) (module M00173, partly present)
(1) Acetyl-CoA <=> Pyruvate. Reaction R01196 (korA, korB, nifJ), as in the alternative to steps 1-3 of module M00307. Alternatively: Reaction R10866 (nifJ), as in the alternative to steps 1-3 of module M00307.
(2) Pyruvate <=> Phosphoenolpyruvate. ATP + Pyruvate + Orthophosphate <=> AMP + Phosphoenolpyruvate + Diphosphate (R00206, EC 2.7.9.1). Catalysed by pyruvate, orthophosphate dikinase: ppdK (Pla175_44830).
(3) Phosphoenolpyruvate <=> Oxaloacetate. Orthophosphate + Oxaloacetate <=> H2O + Phosphoenolpyruvate + CO2 (R00345, EC 4.1.1.31). Catalysed by phosphoenolpyruvate carboxylase: ppc (Pla175_46090).
(4) Oxaloacetate <=> (S)-Malate. Reaction R00342 (mdh), as in step 10 of module M00009.
(5) (S)-Malate <=> Fumarate. Reaction R01082 (fumC), as in step 9 of module M00009.
(6) Fumarate <=> Succinate. Reaction R02164 (frdA, frdB, sdhC), as in step 8 of module M00009.
(7) Succinate <=> Succinyl-CoA. Reaction R00405 (sucD_1, sucC), as in step 7 of module M00009.
(8) Succinyl-CoA <=> 2-Oxoglutarate. Reaction R01197 (korA, korB), as in the alternative to steps 4-5 of module M00009.
(9) 2-Oxoglutarate <=> Isocitrate. Reaction R00267 (icd), as in step 3 of module M00009.
(10) Isocitrate <=> cis-Aconitate. Reaction R01900 (acn), as in step 2 of module M00009.
(11) cis-Aconitate <=> Citrate. Reaction R01325 (acn), as in step 2 of module M00009.
(12) Citrate <=> (3S)-Citryl-CoA. Reaction R01322. No gene is listed for this step.
(13) (3S)-Citryl-CoA <=> Oxaloacetate + Acetyl-CoA. Reaction R00354. No gene is listed for this step.

## Tetrahydrofolate biosynthesis, GTP => THF (module M00126, partly present)
(1) GTP <=> Formamidopyrimidine nucleoside triphosphate. Reaction R00428 (folE_1, folE_2), as in step 1 of module M00988.
(2) Formamidopyrimidine nucleoside triphosphate <=> 2,5-Diaminopyrimidine nucleoside triphosphate. Reaction R05046 (folE_1, folE_2), as in step 2 of module M00988.
(3) 2,5-Diaminopyrimidine nucleoside triphosphate <=> 2,5-Diamino-6-(5'-triphosphoryl-3',4'-trihydroxy-2'-oxopentyl)-amino-4-oxopyrimidine. Reaction R05048 (folE_1, folE_2), as in step 3 of module M00988.
(4) 2,5-Diamino-6-(5'-triphosphoryl-3',4'-trihydroxy-2'-oxopentyl)-amino-4-oxopyrimidine <=> 7,8-Dihydroneopterin 3'-triphosphate. Reaction R04639 (folE_1, folE_2), as in step 4 of module M00988.
(5) 7,8-Dihydroneopterin 3'-triphosphate <=> Dihydroneopterin phosphate. Reaction R04638. No gene is listed for this step.
(6) Dihydroneopterin phosphate <=> 7,8-Dihydroneopterin. Reaction R04621. No gene is listed for this step.
  Alternative to steps 5-6: 7,8-Dihydroneopterin 3'-triphosphate <=> 7,8-Dihydroneopterin. 7,8-Dihydroneopterin 3'-triphosphate + 3 H2O <=> 7,8-Dihydroneopterin + 3 Orthophosphate (R04620, EC 3.1.3.1). Catalysed by alkaline phosphatase D: phoD_1 (Pla175_10010), phoD_2 (Pla175_29100), Pla175_29230.
(7) 7,8-Dihydroneopterin <=> 6-(Hydroxymethyl)-7,8-dihydropterin. Reaction R03504. No gene is listed for this step.
(8) 6-(Hydroxymethyl)-7,8-dihydropterin <=> 6-Hydroxymethyl-7,8-dihydropterin diphosphate. ATP + 6-(Hydroxymethyl)-7,8-dihydropterin <=> AMP + 6-Hydroxymethyl-7,8-dihydropterin diphosphate (R03503, EC 2.7.6.3). Catalysed by 2-amino-4-hydroxy-6-hydroxymethyldihydropteridine diphosphokinase: folK (Pla175_04520).
(9) From the product of step 7: 6-(Hydroxymethyl)-7,8-dihydropterin <=> Dihydropteroate. 6-(Hydroxymethyl)-7,8-dihydropterin + 4-Aminobenzoate <=> Dihydropteroate + H2O (R03066, EC 2.5.1.15). Catalysed by dihydropteroate synthase: folP (Pla175_03920).
(10) From the product of step 8: 6-Hydroxymethyl-7,8-dihydropterin diphosphate <=> Dihydropteroate. 6-Hydroxymethyl-7,8-dihydropterin diphosphate + 4-Aminobenzoate <=> Diphosphate + Dihydropteroate (R03067, EC 2.5.1.15). Catalysed by dihydropteroate synthase: folP.
(11) Dihydropteroate <=> Dihydrofolate. ATP + Dihydropteroate + L-Glutamate <=> ADP + Orthophosphate + Dihydrofolate (R02237, EC 6.3.2.12, 6.3.2.17). Catalysed by dihydrofolate synthase / folylpolyglutamate synthase: Pla175_42120.
(12) Dihydrofolate <=> Tetrahydrofolate. Tetrahydrofolate + NAD+ <=> Dihydrofolate + NADH + H+ (R00936, EC 1.5.1.3). Catalysed by dihydrofolate reductase: dhfrIII (Pla175_05330), folA (Pla175_36950). Alternatively: Tetrahydrofolate + NADP+ <=> Dihydrofolate + NADPH + H+ (R00939, EC 1.5.1.3). Catalysed by dihydrofolate reductase: dhfrIII, folA.

## KDO2-lipid A biosynthesis, Raetz pathway, LpxL-LpxM type (module M00060, partly present)
(1) UDP-N-acetyl-alpha-D-glucosamine <=> UDP-3-O-(3-hydroxytetradecanoyl)-N-acetylglucosamine. (3R)-3-Hydroxytetradecanoyl-[acyl-carrier protein] + UDP-N-acetyl-alpha-D-glucosamine <=> Acyl-carrier protein + UDP-3-O-(3-hydroxytetradecanoyl)-N-acetylglucosamine (R04567, EC 2.3.1.129). Catalysed by UDP-N-acetylglucosamine acyltransferase: lpxA_1 (Pla175_34820), lpxA_2 (Pla175_44720).
(2) UDP-3-O-(3-hydroxytetradecanoyl)-N-acetylglucosamine <=> UDP-3-O-(3-hydroxytetradecanoyl)-D-glucosamine. UDP-3-O-(3-hydroxytetradecanoyl)-N-acetylglucosamine + H2O <=> UDP-3-O-(3-hydroxytetradecanoyl)-D-glucosamine + Acetate (R04587, EC 3.5.1.108). Catalysed by UDP-3-O-[3-hydroxymyristoyl] N-acetylglucosamine deacetylase: lpxC (Pla175_34830).
(3) UDP-3-O-(3-hydroxytetradecanoyl)-D-glucosamine <=> UDP-2,3-bis(3-hydroxytetradecanoyl)glucosamine. UDP-3-O-(3-hydroxytetradecanoyl)-D-glucosamine + (3R)-3-Hydroxytetradecanoyl-[acyl-carrier protein] <=> UDP-2,3-bis(3-hydroxytetradecanoyl)glucosamine + Acyl-carrier protein (R04550, EC 2.3.1.191). Catalysed by UDP-3-O-[3-hydroxymyristoyl] glucosamine N-acyltransferase: lpxD (Pla175_41250).
(4) UDP-2,3-bis(3-hydroxytetradecanoyl)glucosamine <=> Lipid X. UDP-2,3-bis(3-hydroxytetradecanoyl)glucosamine + H2O <=> UMP + Lipid X (R04549, EC 3.6.1.54). Catalysed by UDP-2,3-diacylglucosamine hydrolase: Pla175_41240.
(5) UDP-2,3-bis(3-hydroxytetradecanoyl)glucosamine + Lipid X <=> Lipid A disaccharide. UDP-2,3-bis(3-hydroxytetradecanoyl)glucosamine + Lipid X <=> UDP + Lipid A disaccharide (R04606, EC 2.4.1.182). Catalysed by lipid-A-disaccharide synthase: Pla175_12300.
(6) Lipid A disaccharide <=> 2,3,2'3'-Tetrakis(3-hydroxytetradecanoyl)-D-glucosaminyl-1,6-beta-D-glucosamine 1,4'-bisphosphate. ATP + Lipid A disaccharide <=> ADP + 2,3,2'3'-Tetrakis(3-hydroxytetradecanoyl)-D-glucosaminyl-1,6-beta-D-glucosamine 1,4'-bisphosphate (R04657, EC 2.7.1.130). Catalysed by tetraacyldisaccharide 4'-kinase: lpxK (Pla175_48950).
(7) 2,3,2'3'-Tetrakis(3-hydroxytetradecanoyl)-D-glucosaminyl-1,6-beta-D-glucosamine 1,4'-bisphosphate <=> 3-Deoxy-D-manno-octulosonyl-lipid IV(A). 2,3,2'3'-Tetrakis(3-hydroxytetradecanoyl)-D-glucosaminyl-1,6-beta-D-glucosamine 1,4'-bisphosphate + CMP-3-deoxy-D-manno-octulosonate <=> 3-Deoxy-D-manno-octulosonyl-lipid IV(A) + CMP (R04658, EC 2.4.99.12). Catalysed by 3-deoxy-D-manno-octulosonic-acid transferase: waaA (Pla175_15290).
(8) 3-Deoxy-D-manno-octulosonyl-lipid IV(A) <=> KDO2-lipid IVA. 3-Deoxy-D-manno-octulosonyl-lipid IV(A) + CMP-3-deoxy-D-manno-octulosonate <=> KDO2-lipid IVA + CMP (R05074, EC 2.4.99.13). Catalysed by 3-deoxy-D-manno-octulosonic-acid transferase: waaA.
(9) KDO2-lipid IVA <=> Lauroyl-KDO2-lipid IV(A). Dodecanoyl-[acyl-carrier protein] + KDO2-lipid IVA <=> Lauroyl-KDO2-lipid IV(A) + Acyl-carrier protein (R05146, EC 2.3.1.241). Catalysed by Kdo2-lipid IVA lauroyltransferase/acyltransferase: htrB (Pla175_34520).
(10) Lauroyl-KDO2-lipid IV(A) <=> KDO2-lipid A. Reaction R05075. No gene is listed for this step.

## Heme biosynthesis, plants and bacteria, glutamate => heme (module M00121, partly present)
(1) L-Glutamate <=> L-Glutamyl-tRNA(Glu). tRNA(Glu) + L-Glutamate + ATP <=> L-Glutamyl-tRNA(Glu) + Diphosphate + AMP (R05578, EC 6.1.1.17). Catalysed by glutamyl-tRNA synthetase: gltX (Pla175_16480), Pla175_37160.
(2) L-Glutamyl-tRNA(Glu) <=> (S)-4-Amino-5-oxopentanoate. Reaction R04109 (hemA), as in step 1 of module M00926.
(3) (S)-4-Amino-5-oxopentanoate <=> 5-Aminolevulinate. Reaction R02272 (hemL_1, hemL_2), as in step 2 of module M00926.
(4) 5-Aminolevulinate <=> Porphobilinogen. Reaction R00036 (hemB), as in step 3 of module M00926.
(5) Porphobilinogen <=> Hydroxymethylbilane. Reaction R00084 (hemC), as in step 4 of module M00926.
(6) Hydroxymethylbilane <=> Uroporphyrinogen III. Reaction R03165 (nasF), as in step 5 of module M00926.
(7) Uroporphyrinogen III <=> Coproporphyrinogen III. Reaction R03197 (hemE), as in step 6 of module M00926.
(8) Coproporphyrinogen III <=> Protoporphyrinogen IX. Reaction R03220 or R06895. No gene is listed for this step.
(9) Protoporphyrinogen IX <=> Protoporphyrin. Protoporphyrinogen IX + 3 Oxygen <=> Protoporphyrin + 3 Hydrogen peroxide (R03222, EC 1.3.3.4). Catalysed by protoporphyrinogen/coproporphyrinogen III oxidase: hemY_1, hemY_2.
(10) Protoporphyrin <=> Heme. Protoporphyrin + Fe2+ <=> Heme + 2 H+ (R00310, EC 4.98.1.1). Catalysed by protoporphyrin/coproporphyrin ferrochelatase: hemH.

## Riboflavin biosynthesis, plants and bacteria, GTP => riboflavin/FMN/FAD (module M00125, partly present)
(1) GTP <=> 2,5-Diamino-6-(5-phospho-D-ribosylamino)pyrimidin-4(3H)-one. GTP + 4 H2O <=> Formate + 2,5-Diamino-6-(5-phospho-D-ribosylamino)pyrimidin-4(3H)-one + 2 Orthophosphate (R00425, EC 3.5.4.25). Catalysed by 3,4-dihydroxy 2-butanone 4-phosphate synthase / GTP cyclohydrolase II: ribBA (Pla175_49890).
(2) 2,5-Diamino-6-(5-phospho-D-ribosylamino)pyrimidin-4(3H)-one <=> 5-Amino-6-(5'-phosphoribosylamino)uracil. 2,5-Diamino-6-(5-phospho-D-ribosylamino)pyrimidin-4(3H)-one + H2O <=> 5-Amino-6-(5'-phosphoribosylamino)uracil + Ammonia (R03459, EC 3.5.4.26). Catalysed by diaminohydroxyphosphoribosylaminopyrimidine deaminase / 5-amino-6-(5-phosphoribosylamino)uracil reductase: ribD (Pla175_42030).
(3) 5-Amino-6-(5'-phosphoribosylamino)uracil <=> 5-Amino-6-(5'-phospho-D-ribitylamino)uracil. 5-Amino-6-(5'-phospho-D-ribitylamino)uracil + NADP+ <=> 5-Amino-6-(5'-phosphoribosylamino)uracil + NADPH + H+ (R03458, EC 1.1.1.193). Catalysed by diaminohydroxyphosphoribosylaminopyrimidine deaminase / 5-amino-6-(5-phosphoribosylamino)uracil reductase: ribD.
(4) 5-Amino-6-(5'-phospho-D-ribitylamino)uracil <=> 5-Amino-6-(1-D-ribitylamino)uracil. Reaction R07280. No gene is listed for this step.
(5) New starting compound: D-Ribulose 5-phosphate <=> L-3,4-Dihydroxybutan-2-one 4-phosphate. D-Ribulose 5-phosphate <=> L-3,4-Dihydroxybutan-2-one 4-phosphate + Formate (R07281, EC 4.1.99.12). Catalysed by 3,4-dihydroxy 2-butanone 4-phosphate synthase / GTP cyclohydrolase II: ribBA.
(6) 5-Amino-6-(1-D-ribitylamino)uracil + L-3,4-Dihydroxybutan-2-one 4-phosphate <=> 6,7-Dimethyl-8-(D-ribityl)lumazine. 5-Amino-6-(1-D-ribitylamino)uracil + L-3,4-Dihydroxybutan-2-one 4-phosphate <=> 6,7-Dimethyl-8-(D-ribityl)lumazine + 2 H2O + Orthophosphate (R04457, EC 2.5.1.78). Catalysed by 6,7-dimethyl-8-ribityllumazine synthase: ribH (Pla175_20170).
(7) 6,7-Dimethyl-8-(D-ribityl)lumazine <=> Riboflavin. 2 6,7-Dimethyl-8-(D-ribityl)lumazine <=> Riboflavin + 5-Amino-6-(1-D-ribitylamino)uracil (R00066, EC 2.5.1.9). Catalysed by riboflavin synthase: ribE (Pla175_11520).
(8) Riboflavin <=> FMN. ATP + Riboflavin <=> ADP + FMN (R00549, EC 2.7.1.26). Catalysed by riboflavin kinase / FMN adenylyltransferase: ribF (Pla175_08170).
(9) FMN <=> FAD. ATP + FMN <=> Diphosphate + FAD (R00161, EC 2.7.7.2). Catalysed by riboflavin kinase / FMN adenylyltransferase: ribF.

## Gluconeogenesis, oxaloacetate => fructose-6P (module M00003, partly present)
(1) Oxaloacetate <=> Phosphoenolpyruvate. GTP + Oxaloacetate <=> GDP + Phosphoenolpyruvate + CO2 (R00431, EC 4.1.1.32). Catalysed by phosphoenolpyruvate carboxykinase (GTP): pckG (Pla175_03360). Alternatively: ITP + Oxaloacetate <=> IDP + Phosphoenolpyruvate + CO2 (R00726, EC 4.1.1.32). Catalysed by phosphoenolpyruvate carboxykinase (GTP): pckG.
(2) Phosphoenolpyruvate <=> 2-Phospho-D-glycerate. Reaction R00658 (eno), as in step 9 of module M00001.
(3) 2-Phospho-D-glycerate <=> 3-Phospho-D-glycerate. Reaction R01518 (Pla175_09400, Pla175_41060), as in step 8 of module M00001.
(4) 3-Phospho-D-glycerate <=> 3-Phospho-D-glyceroyl phosphate. Reaction R01512 (pgk_tpi), as in step 7 of module M00001.
(5) 3-Phospho-D-glyceroyl phosphate <=> D-Glyceraldehyde 3-phosphate. Reaction R01061 (gapA), as in step 6 of module M00001.
(6) D-Glyceraldehyde 3-phosphate <=> Glycerone phosphate. Reaction R01015 (Pla175_40790), as in step 5 of module M00001.
(7) Glycerone phosphate + D-Glyceraldehyde 3-phosphate <=> D-Fructose 1,6-bisphosphate. Reaction R01068 (fda), as in step 4 of module M00001.
(8) D-Fructose 1,6-bisphosphate <=> D-Fructose 6-phosphate. Reaction R00762. No gene is listed for this step.

## C5 isoprenoid biosynthesis, non-mevalonate pathway (module M00096, partly present)
(1) D-Glyceraldehyde 3-phosphate + Pyruvate <=> 1-Deoxy-D-xylulose 5-phosphate. Pyruvate + D-Glyceraldehyde 3-phosphate <=> 1-Deoxy-D-xylulose 5-phosphate + CO2 (R05636, EC 2.2.1.7). Catalysed by 1-deoxy-D-xylulose-5-phosphate synthase: dxs_1 (Pla175_07050).
(2) 1-Deoxy-D-xylulose 5-phosphate <=> 2-C-Methyl-D-erythritol 4-phosphate. 2-C-Methyl-D-erythritol 4-phosphate + NADP+ <=> 1-Deoxy-D-xylulose 5-phosphate + NADPH + H+ (R05688, EC 1.1.1.267). Catalysed by 1-deoxy-D-xylulose-5-phosphate reductoisomerase: dxr (Pla175_00490).
(3) 2-C-Methyl-D-erythritol 4-phosphate <=> 4-(Cytidine 5'-diphospho)-2-C-methyl-D-erythritol. 2-C-Methyl-D-erythritol 4-phosphate + CTP <=> 4-(Cytidine 5'-diphospho)-2-C-methyl-D-erythritol + Diphosphate (R05633, EC 2.7.7.60). Catalysed by 2-C-methyl-D-erythritol 4-phosphate cytidylyltransferase: ispD (Pla175_32710).
(4) 4-(Cytidine 5'-diphospho)-2-C-methyl-D-erythritol <=> 2-Phospho-4-(cytidine 5'-diphospho)-2-C-methyl-D-erythritol. 4-(Cytidine 5'-diphospho)-2-C-methyl-D-erythritol + ATP <=> 2-Phospho-4-(cytidine 5'-diphospho)-2-C-methyl-D-erythritol + ADP (R05634, EC 2.7.1.148). Catalysed by 4-diphosphocytidyl-2-C-methyl-D-erythritol kinase: ispE (Pla175_49190).
(5) 2-Phospho-4-(cytidine 5'-diphospho)-2-C-methyl-D-erythritol <=> 2-C-Methyl-D-erythritol 2,4-cyclodiphosphate. 2-Phospho-4-(cytidine 5'-diphospho)-2-C-methyl-D-erythritol <=> 2-C-Methyl-D-erythritol 2,4-cyclodiphosphate + CMP (R05637, EC 4.6.1.12). Catalysed by 2-C-methyl-D-erythritol 2,4-cyclodiphosphate synthase: ispF (Pla175_12250).
(6) 2-C-Methyl-D-erythritol 2,4-cyclodiphosphate <=> 1-Hydroxy-2-methyl-2-butenyl 4-diphosphate. 2-C-Methyl-D-erythritol 2,4-cyclodiphosphate + 2 Reduced ferredoxin <=> 1-Hydroxy-2-methyl-2-butenyl 4-diphosphate + H2O + 2 Oxidized ferredoxin (R08689, EC 1.17.7.1). Catalysed by (E)-4-hydroxy-3-methylbut-2-enyl-diphosphate synthase: ispG (Pla175_20710). Alternatively: 1-Hydroxy-2-methyl-2-butenyl 4-diphosphate + H2O + Oxidized flavodoxin <=> 2-C-Methyl-D-erythritol 2,4-cyclodiphosphate + Reduced flavodoxin (R10859, EC 1.17.7.3). Catalysed by (E)-4-hydroxy-3-methylbut-2-enyl-diphosphate synthase: ispG.
(7) 1-Hydroxy-2-methyl-2-butenyl 4-diphosphate <=> Isopentenyl diphosphate. 1-Hydroxy-2-methyl-2-butenyl 4-diphosphate + 2 Reduced ferredoxin + 2 H+ <=> Isopentenyl diphosphate + 2 Oxidized ferredoxin + H2O (R05884, EC 1.17.7.4). Catalysed by 4-hydroxy-3-methylbut-2-en-1-yl diphosphate reductase: ispH (Pla175_15230).
(8) Isopentenyl diphosphate <=> Dimethylallyl diphosphate. Reaction R01123. No gene is listed for this step.

## Pimeloyl-ACP biosynthesis, BioC-BioH pathway, malonyl-ACP => pimeloyl-ACP (module M00572, partly present)
(1) Malonyl-[acyl-carrier protein] <=> Malonyl-[acp] methyl ester. Reaction R09543. No gene is listed for this step.
(2) Malonyl-[acp] methyl ester <=> 3-Ketoglutaryl-[acp] methyl ester. Malonyl-[acp] methyl ester + Malonyl-[acyl-carrier protein] <=> 3-Ketoglutaryl-[acp] methyl ester + CO2 + Acyl-carrier protein (R10115, EC 2.3.1.179). Catalysed by 3-oxoacyl-[acyl-carrier-protein] synthase II: fabF_1, fabF_2, fabF_3, fabF_4, fabF_5, fabF_6.
(3) 3-Ketoglutaryl-[acp] methyl ester <=> 3-Hydroxyglutaryl-[acp] methyl ester. 3-Ketoglutaryl-[acp] methyl ester + NADPH + H+ <=> 3-Hydroxyglutaryl-[acp] methyl ester + NADP+ (R10116, EC 1.1.1.100). Catalysed by 3-oxoacyl-[acyl-carrier protein] reductase: fabG_1, fabG_2, fabG_3, fabG_5, fabG_6.
(4) 3-Hydroxyglutaryl-[acp] methyl ester <=> Enoylglutaryl-[acp] methyl ester. 3-Hydroxyglutaryl-[acp] methyl ester <=> Enoylglutaryl-[acp] methyl ester + H2O (R10117, EC 4.2.1.59). Catalysed by 3-hydroxyacyl-[acyl-carrier-protein] dehydratase: fabZ_1, fabZ_2, fabZ_3, fabZ_4.
(5) Enoylglutaryl-[acp] methyl ester <=> Glutaryl-[acp] methyl ester. Enoylglutaryl-[acp] methyl ester + NADPH + H+ <=> Glutaryl-[acp] methyl ester + NADP+ (R10118, EC 1.3.1.10). Catalysed by enoyl-[acyl-carrier protein] reductase I: fabI_1, fabI_2.
(6) Glutaryl-[acp] methyl ester <=> 3-Ketopimeloyl-[acp] methyl ester. Glutaryl-[acp] methyl ester + Malonyl-[acyl-carrier protein] <=> 3-Ketopimeloyl-[acp] methyl ester + CO2 + Acyl-carrier protein (R10119, EC 2.3.1.179). Catalysed by 3-oxoacyl-[acyl-carrier-protein] synthase II: fabF_1, fabF_2, fabF_3, fabF_4, fabF_5, fabF_6.
(7) 3-Ketopimeloyl-[acp] methyl ester <=> 3-Hydroxypimeloyl-[acp] methyl ester. 3-Ketopimeloyl-[acp] methyl ester + NADPH + H+ <=> 3-Hydroxypimeloyl-[acp] methyl ester + NADP+ (R10120, EC 1.1.1.100). Catalysed by 3-oxoacyl-[acyl-carrier protein] reductase: fabG_1, fabG_2, fabG_3, fabG_5, fabG_6.
(8) 3-Hydroxypimeloyl-[acp] methyl ester <=> Enoylpimeloyl-[acp] methyl ester. 3-Hydroxypimeloyl-[acp] methyl ester <=> Enoylpimeloyl-[acp] methyl ester + H2O (R10121, EC 4.2.1.59). Catalysed by 3-hydroxyacyl-[acyl-carrier-protein] dehydratase: fabZ_1, fabZ_2, fabZ_3, fabZ_4.
(9) Enoylpimeloyl-[acp] methyl ester <=> Pimeloyl-[acyl-carrier protein] methyl ester. Enoylpimeloyl-[acp] methyl ester + NADPH + H+ <=> Pimeloyl-[acyl-carrier protein] methyl ester + NADP+ (R10122, EC 1.3.1.10). Catalysed by enoyl-[acyl-carrier protein] reductase I: fabI_1, fabI_2.
(10) Pimeloyl-[acyl-carrier protein] methyl ester <=> Pimeloyl-[acyl-carrier protein]. Reaction R09725. No gene is listed for this step.

## De novo pyrimidine biosynthesis, glutamine (+ PRPP) => UMP (module M00051, partly present)
(1) L-Glutamine <=> Carbamoyl phosphate. Reaction R00575 (carB, carA), as in step 2 of module M00978.
(2) Carbamoyl phosphate <=> N-Carbamoyl-L-aspartate. Carbamoyl phosphate + L-Aspartate <=> Orthophosphate + N-Carbamoyl-L-aspartate (R01397, EC 2.1.3.2). Catalysed by aspartate carbamoyltransferase catalytic subunit: pyrB (Pla175_18440).
(3) N-Carbamoyl-L-aspartate <=> (S)-Dihydroorotate. (S)-Dihydroorotate + H2O <=> N-Carbamoyl-L-aspartate (R01993, EC 3.5.2.3). Catalysed by dihydroorotase: pyrC (Pla175_07480).
(4) (S)-Dihydroorotate <=> Orotate. (S)-Dihydroorotate + Fumarate <=> Orotate + Succinate (R01867, EC 1.3.98.1). Catalysed by dihydroorotate dehydrogenase (fumarate): pyrD (Pla175_23340). Alternatively: (S)-Dihydroorotate + NAD+ <=> Orotate + H+ + NADH (R01869, EC 1.3.1.14). Catalysed by dihydroorotate dehydrogenase electron transfer subunit: pyrK (Pla175_09710); dihydroorotate dehydrogenase (NAD+) catalytic subunit: pyrDB (Pla175_35440).
(5) Orotate + 5-Phospho-alpha-D-ribose 1-diphosphate <=> Orotidine 5'-phosphate. Orotidine 5'-phosphate + Diphosphate <=> Orotate + 5-Phospho-alpha-D-ribose 1-diphosphate (R01870, EC 2.4.2.10). Catalysed by orotate phosphoribosyltransferase: pyrE (Pla175_04700).
(6) Orotidine 5'-phosphate <=> UMP. Orotidine 5'-phosphate <=> UMP + CO2 (R00965, EC 4.1.1.23). Catalysed by orotidine-5'-phosphate decarboxylase: Pla175_16160.

## Siroheme biosynthesis, glutamyl-tRNA => siroheme (module M00846, partly present)
(1) L-Glutamyl-tRNA(Glu) <=> (S)-4-Amino-5-oxopentanoate. Reaction R04109 (hemA), as in step 1 of module M00926.
(2) (S)-4-Amino-5-oxopentanoate <=> 5-Aminolevulinate. Reaction R02272 (hemL_1, hemL_2), as in step 2 of module M00926.
(3) 5-Aminolevulinate <=> Porphobilinogen. Reaction R00036 (hemB), as in step 3 of module M00926.
(4) Porphobilinogen <=> Hydroxymethylbilane. Reaction R00084 (hemC), as in step 4 of module M00926.
(5) Hydroxymethylbilane <=> Uroporphyrinogen III. Reaction R03165 (nasF), as in step 5 of module M00926.
(6) Uroporphyrinogen III <=> Precorrin 2. 2 S-Adenosyl-L-methionine + Uroporphyrinogen III <=> 2 S-Adenosyl-L-homocysteine + Precorrin 2 (R03194, EC 2.1.1.107). Catalysed by uroporphyrinogen III methyltransferase / synthase: nasF.
(7) Precorrin 2 <=> Sirohydrochlorin. Reaction R03947. No gene is listed for this step.
(8) Sirohydrochlorin <=> Siroheme. Siroheme + 2 H+ <=> Fe2+ + Sirohydrochlorin (R02864, EC 4.99.1.4). Catalysed by sirohydrochlorin ferrochelatase: sirB (Pla175_33250).

## Methionine biosynthesis, aspartate => homoserine => methionine (module M00017, partly present)
(1) L-Aspartate <=> 4-Phospho-L-aspartate. Reaction R00480 (lysC), as in step 1 of module M00527.
(2) 4-Phospho-L-aspartate <=> L-Aspartate 4-semialdehyde. Reaction R02291 (asd2), as in step 2 of module M00527.
(3) L-Aspartate 4-semialdehyde <=> L-Homoserine. L-Homoserine + NAD+ <=> L-Aspartate 4-semialdehyde + NADH + H+ (R01773, EC 1.1.1.3). Catalysed by homoserine dehydrogenase: hom (Pla175_41850). Alternatively: L-Homoserine + NADP+ <=> L-Aspartate 4-semialdehyde + NADPH + H+ (R01775, EC 1.1.1.3). Catalysed by homoserine dehydrogenase: hom.
(4) L-Homoserine <=> O-Succinyl-L-homoserine. Reaction R01777. No gene is listed for this step.
(5) O-Succinyl-L-homoserine <=> L-Cystathionine. O-Succinyl-L-homoserine + L-Cysteine <=> L-Cystathionine + Succinate (R03260, EC 2.5.1.48). Catalysed by cystathionine gamma-synthase: mdeA (Pla175_49700).
(6) From the product of step 3: L-Homoserine <=> O-Phospho-L-homoserine. Reaction R01771. No gene is listed for this step.
(7) O-Phospho-L-homoserine <=> L-Cystathionine. Reaction R13363. No gene is listed for this step.
(8) L-Cystathionine <=> L-Homocysteine. Reaction R01286. No gene is listed for this step.
(9) L-Homocysteine <=> L-Methionine. 5-Methyltetrahydrofolate + L-Homocysteine <=> Tetrahydrofolate + L-Methionine (R00946, EC 2.1.1.13). Catalysed by 5-methyltetrahydrofolate--homocysteine methyltransferase: metH (Pla175_11860).

## Formaldehyde assimilation, serine pathway (module M00346, partly present)
(1) Glycine <=> L-Serine. 5,10-Methylenetetrahydrofolate + Glycine + H2O <=> Tetrahydrofolate + L-Serine (R00945, EC 2.1.2.1). Catalysed by glycine hydroxymethyltransferase: glyA (Pla175_05110).
(2) L-Serine <=> Hydroxypyruvate. Reaction R00588. No gene is listed for this step.
(3) Hydroxypyruvate <=> D-Glycerate. Reaction R01388. No gene is listed for this step.
(4) D-Glycerate <=> 2-Phospho-D-glycerate. D-Glycerate + ATP <=> 2-Phospho-D-glycerate + ADP (R08572, EC 2.7.1.165). Catalysed by glycerate 2-kinase: ttuD (Pla175_40150).
(5) 2-Phospho-D-glycerate <=> Phosphoenolpyruvate. Reaction R00658 (eno), as in step 9 of module M00001.
(6) Phosphoenolpyruvate <=> Oxaloacetate. Reaction R00345 (ppc), as in step 3 of module M00173.
(7) Oxaloacetate <=> (S)-Malate. Reaction R00342 (mdh), as in step 10 of module M00009.
(8) (S)-Malate <=> L-Malyl-CoA. Reaction R01256. No gene is listed for this step.
(9) L-Malyl-CoA <=> Glyoxylate. Reaction R00473. No gene is listed for this step.
(10) Glyoxylate <=> Glycine. Reaction R00588. No gene is listed for this step.

## Purine degradation, xanthine => urea (module M00546, partly present)
(1) Xanthine <=> Urate. Xanthine + NAD+ + H2O <=> Urate + NADH + H+ (R02103, EC 1.17.1.4). Catalysed by xanthine dehydrogenase small subunit: kdhB (Pla175_41600); xanthine dehydrogenase large subunit: mop (Pla175_41610).
(2) Urate <=> 5-Hydroxyisourate. Urate + Oxygen + H2O <=> 5-Hydroxyisourate + Hydrogen peroxide (R02106, EC 1.7.3.3). Catalysed by urate oxidase: uox (Pla175_41560).
(3) 5-Hydroxyisourate <=> 5-Hydroxy-2-oxo-4-ureido-2,5-dihydro-1H-imidazole-5-carboxylate. 5-Hydroxyisourate + H2O <=> 5-Hydroxy-2-oxo-4-ureido-2,5-dihydro-1H-imidazole-5-carboxylate (R06601, EC 3.5.2.17). Catalysed by 5-hydroxyisourate hydrolase: hiuH (Pla175_41530).
(4) 5-Hydroxy-2-oxo-4-ureido-2,5-dihydro-1H-imidazole-5-carboxylate <=> (S)-Allantoin. 5-Hydroxy-2-oxo-4-ureido-2,5-dihydro-1H-imidazole-5-carboxylate <=> (S)-Allantoin + CO2 (R06604, EC 4.1.1.97). Catalysed by 2-oxo-4-hydroxy-4-carboxy-5-ureidoimidazoline decarboxylase: pucL (Pla175_41540).
(5) (S)-Allantoin <=> Allantoate. (S)-Allantoin + H2O <=> Allantoate (R02425, EC 3.5.2.5). Catalysed by allantoinase: allB (Pla175_41550).
(6) Allantoate <=> Urea. Reaction R02422. No gene is listed for this step.

## Adenine ribonucleotide degradation, AMP => Urate (module M00958, partly present)
(1) AMP <=> IMP. Reaction R00181. No gene is listed for this step.
(2) IMP <=> Inosine. IMP + H2O <=> Inosine + Orthophosphate (R01126, EC 3.1.3.5). Catalysed by 5'-nucleotidase: yutF (Pla175_50860); 5'/3'-nucleotidase: surE (Pla175_15120).
